Reactions with no subsystem in an organism or community that the file does not name (part 19 of 106)
Subsystem of modelKMX_PHO (edkerk/pcSecYeastSpecies), a genome-scale metabolic model of an organism or community that the file does not name. It holds 17128 reactions and 738 genes.

3759. KLMA 10658 OG M1 M9 ERAD2B
   KLMA_10658_OG_M1_M9_misf → KLMA_10658_OG_M1_M9_misf_G1  (endoplasmic reticulum)

3760. KLMA 10658 OG M1 M9 GPImisfoldII
   KLMA_10658_OG_M1_M9_misf_G3 → KLMA_10658_OG_M1_M9_misf_G4  (endoplasmic reticulum)

3761. KLMA_10658_OG_M1_M9_Survaliancecplx formation of misfoled protein_Yos9p_Hrd3p_Hrd1p_Usa1p_Der1p
   KLMA_10658_OG_M1_M9_misf_G4 → KLMA_10658_OG_M1_M9_misf_G5  (endoplasmic reticulum)

3762. KLMA_10658_degradation_misfolding_c
   KLMA 10658 misfolding → KLMA 10658 subunit  (cytoplasm)

3763. r_KLMA_10658_subunit_degradation
   1162 ATP + 1162 H2O + KLMA 10658 subunit → 1162 H+ + 1162 ADP + 1162 phosphate + 43 L-glycine + 73 L-serine + 49 L-glutamate + 34 L-glutamine + 45 L-aspartate + 61 L-alanine + 45 L-asparagine + 45 L-arginine + 53 L-threonine + 14 L-cysteine + 15 L-tryptophan + 27 L-methionine + 83 L-leucine + 50 L-valine + 53 L-isoleucine + 52 L-lysine + 40 L-proline + 19 L-histidine + 49 L-phenylalanine + 45 L-tyrosine  (cytoplasm)

3764. KLMA 10658 OG M1 M9 cycle accumulation
   KLMA_10658_OG_M1_M9_misf → KLMA_10658_OG_M1_M9_misf2  (endoplasmic reticulum)

3765. KLMA 10658 OG M1 M8 GLNG Golgi N linked glycosylation I sec Och1p complex
   GDP-alpha-D-mannose[Golgi] + KLMA 10658 OG M1 M8[Golgi] → GDP[Golgi] + KLMA 10658 OG M1 M8 GNG G1[Golgi]  (Golgi)

3766. KLMA 10658 OG M1 M8 GLNG Golgi N linked glycosylation II sec MPOLI complex
   GDP-alpha-D-mannose[Golgi] + KLMA 10658 OG M1 M8 GNG G1[Golgi] → GDP[Golgi] + KLMA 10658 OG M1 M8 GNG G2[Golgi]  (Golgi)

3767. KLMA 10658 OG M1 M8 GLNG Golgi N linked glycosylation III sec MPoLII complex
   7.8 GDP-alpha-D-mannose[Golgi] + KLMA 10658 OG M1 M8 GNG G2[Golgi] → 7.8 GDP[Golgi] + KLMA 10658 OG M1 M8 GNG G3[Golgi]  (Golgi)

3768. KLMA 10658 OG M1 M8 GLNG Golgi N linked glycosylation II sec Mnn1p Mnn2p Mnn5p complex
   GDP-alpha-D-mannose[Golgi] + KLMA 10658 OG M1 M8 GNG G3[Golgi] → GDP[Golgi] + KLMA 10658 OG M1 M8 GNG G4[Golgi]  (Golgi)

3769. KLMA 10658 OG M1 M8 GNG G4 GLOG Golgi O linked manosylation I sec Kre2p ktr1p ktr3p complex
   6 GDP-alpha-D-mannose[Golgi] + KLMA 10658 OG M1 M8 GNG G4[Golgi] → 6 GDP[Golgi] + KLMA 10658 OG M1 M8 GNG G4 GOG G1[Golgi]  (Golgi)

3770. KLMA 10658 OG M1 M8 GNG G4 GLOG Golgi O linked manosylation II sec Mnn1p complex
   4 GDP-alpha-D-mannose[Golgi] + KLMA 10658 OG M1 M8 GNG G4 GOG G1[Golgi] → 4 GDP[Golgi] + KLMA 10658 OG M1 M8 GNG G4 GOG G2[Golgi]  (Golgi)

3771. KLMA_10658_OG_M1_M8_GNG_G4_GOG_G2 Mature
   KLMA 10658 OG M1 M8 GNG G4 GOG G2[Golgi] → KLMA 10658 OG M1 M8 GNG G4 GOG G2 mature[Golgi]  (Golgi)

3772. KLMA_10678_ERAD2B
   KLMA_10678_misf → KLMA_10678_misf_G1  (endoplasmic reticulum)

3773. KLMA_10678_ER no real function3
   KLMA_10678_misf_G1 → KLMA_10678_misf_G2  (endoplasmic reticulum)

3774. KLMA_10678_ER no real function4
   KLMA_10678_misf_G2 → KLMA_10678_misf_G3  (endoplasmic reticulum)

3775. KLMA 10678 GPImisfoldII
   KLMA_10678_misf_G3 → KLMA_10678_misf_G4  (endoplasmic reticulum)

3776. KLMA_10678_Survaliancecplx formation of misfoled protein_Yos9p_Hrd3p_Hrd1p_Usa1p_Der1p
   KLMA_10678_misf_G4 → KLMA_10678_misf_G5  (endoplasmic reticulum)

3777. KLMA 10678 ERAD sec Dsk2p Rad23p Uba1p complex
   KLMA 10678 misf G6 → KLMA 10678 misfolding  (cytoplasm)

3778. KLMA_10678_degradation_misfolding_c
   KLMA 10678 misfolding → KLMA 10678 subunit  (cytoplasm)

3779. r_KLMA_10678_subunit_degradation
   1749 ATP + 1749 H2O + KLMA 10678 subunit → 1749 H+ + 1749 ADP + 1749 phosphate + 67 L-glycine + 99 L-serine + 89 L-glutamate + 41 L-glutamine + 72 L-aspartate + 86 L-alanine + 72 L-asparagine + 63 L-arginine + 75 L-threonine + 12 L-cysteine + 14 L-tryptophan + 41 L-methionine + 152 L-leucine + 88 L-valine + 123 L-isoleucine + 81 L-lysine + 49 L-proline + 17 L-histidine + 60 L-phenylalanine + 46 L-tyrosine  (cytoplasm)

3780. KLMA_10678_cycle_accumulation
   KLMA_10678_misf → KLMA_10678_misf2  (endoplasmic reticulum)

3781. KLMA_10678 Mature
   KLMA_10678[Golgi] → KLMA 10678 mature[Golgi]  (Golgi)

3782. KLMA 10684 M9 ERAD2B
   KLMA_10684_M9_misf → KLMA_10684_M9_misf_G1  (endoplasmic reticulum)

3783. KLMA 10684 M9 GPImisfoldII
   KLMA_10684_M9_misf_G3 → KLMA_10684_M9_misf_G4  (endoplasmic reticulum)

3784. KLMA_10684_M9_Survaliancecplx formation of misfoled protein_Yos9p_Hrd3p_Hrd1p_Usa1p_Der1p
   KLMA_10684_M9_misf_G4 → KLMA_10684_M9_misf_G5  (endoplasmic reticulum)

3785. KLMA_10684_degradation_misfolding_c
   KLMA 10684 misfolding → KLMA 10684 subunit  (cytoplasm)

3786. r_KLMA_10684_subunit_degradation
   374 ATP + 374 H2O + KLMA 10684 subunit → 374 H+ + 374 ADP + 374 phosphate + 16 L-glycine + 24 L-serine + 10 L-glutamate + 11 L-glutamine + 10 L-aspartate + 21 L-alanine + 9 L-asparagine + 14 L-arginine + 28 L-threonine + 4 L-cysteine + 5 L-tryptophan + 10 L-methionine + 33 L-leucine + 21 L-valine + 16 L-isoleucine + 6 L-lysine + 13 L-proline + 6 L-histidine + 16 L-phenylalanine + 16 L-tyrosine  (cytoplasm)

3787. KLMA 10684 M9 cycle accumulation
   KLMA_10684_M9_misf → KLMA_10684_M9_misf2  (endoplasmic reticulum)

3788. KLMA 10684 M8 GLNG Golgi N linked glycosylation I sec Och1p complex
   3 GDP-alpha-D-mannose[Golgi] + KLMA 10684 M8[Golgi] → 3 GDP[Golgi] + KLMA 10684 M8 GNG G1[Golgi]  (Golgi)

3789. KLMA 10684 M8 GLNG Golgi N linked glycosylation II sec MPOLI complex
   3 GDP-alpha-D-mannose[Golgi] + KLMA 10684 M8 GNG G1[Golgi] → 3 GDP[Golgi] + KLMA 10684 M8 GNG G2[Golgi]  (Golgi)

3790. KLMA 10684 M8 GLNG Golgi N linked glycosylation III sec MPoLII complex
   23.4 GDP-alpha-D-mannose[Golgi] + KLMA 10684 M8 GNG G2[Golgi] → 23.4 GDP[Golgi] + KLMA 10684 M8 GNG G3[Golgi]  (Golgi)

3791. KLMA 10684 M8 GLNG Golgi N linked glycosylation II sec Mnn1p Mnn2p Mnn5p complex
   3 GDP-alpha-D-mannose[Golgi] + KLMA 10684 M8 GNG G3[Golgi] → 3 GDP[Golgi] + KLMA 10684 M8 GNG G4[Golgi]  (Golgi)

3792. KLMA_10684_M8_GNG_G4 Mature
   KLMA 10684 M8 GNG G4[Golgi] → KLMA 10684 M8 GNG G4 mature[Golgi]  (Golgi)

3793. KLMA 10689 GPI G6 M9 ERAD2B
   KLMA_10689_GPI_G6_M9_misf → KLMA_10689_GPI_G6_M9_misf_G1  (endoplasmic reticulum)

3794. KLMA_10689_GPI_G6_M9_Survaliancecplx formation of misfoled protein_Yos9p_Hrd3p_Hrd1p_Usa1p_Der1p
   KLMA_10689_GPI_G6_M9_misf_G4 → KLMA_10689_GPI_G6_M9_misf_G5  (endoplasmic reticulum)

3795. KLMA_10689_degradation_misfolding_c
   KLMA 10689 misfolding → KLMA 10689 subunit  (cytoplasm)

3796. r_KLMA_10689_subunit_degradation
   369 ATP + 369 H2O + KLMA 10689 subunit → 369 H+ + 369 ADP + 369 phosphate + 9 L-glycine + 24 L-serine + 30 L-glutamate + 23 L-glutamine + 14 L-aspartate + 14 L-alanine + 20 L-asparagine + 14 L-arginine + 17 L-threonine + 2 L-cysteine + L-tryptophan + 4 L-methionine + 32 L-leucine + 13 L-valine + 20 L-isoleucine + 19 L-lysine + 3 L-proline + 6 L-histidine + 14 L-phenylalanine + 6 L-tyrosine  (cytoplasm)

3797. KLMA 10689 GPI G6 M9 cycle accumulation
   KLMA_10689_GPI_G6_M9_misf → KLMA_10689_GPI_G6_M9_misf2  (endoplasmic reticulum)

3798. KLMA 10689 GPI G6 M8 GLNG Golgi N linked glycosylation I sec Och1p complex
   GDP-alpha-D-mannose[Golgi] + KLMA 10689 GPI G6 M8[Golgi] → GDP[Golgi] + KLMA 10689 GPI G6 M8 GNG G1[Golgi]  (Golgi)

3799. KLMA 10689 GPI G6 M8 GLNG Golgi N linked glycosylation II sec MPOLI complex
   GDP-alpha-D-mannose[Golgi] + KLMA 10689 GPI G6 M8 GNG G1[Golgi] → GDP[Golgi] + KLMA 10689 GPI G6 M8 GNG G2[Golgi]  (Golgi)

3800. KLMA 10689 GPI G6 M8 GLNG Golgi N linked glycosylation III sec MPoLII complex
   7.8 GDP-alpha-D-mannose[Golgi] + KLMA 10689 GPI G6 M8 GNG G2[Golgi] → 7.8 GDP[Golgi] + KLMA 10689 GPI G6 M8 GNG G3[Golgi]  (Golgi)

3801. KLMA 10689 GPI G6 M8 GLNG Golgi N linked glycosylation II sec Mnn1p Mnn2p Mnn5p complex
   GDP-alpha-D-mannose[Golgi] + KLMA 10689 GPI G6 M8 GNG G3[Golgi] → GDP[Golgi] + KLMA 10689 GPI G6 M8 GNG G4[Golgi]  (Golgi)

3802. KLMA_10689_GPI_G6_M8_GNG_G4 Mature
   KLMA 10689 GPI G6 M8 GNG G4[Golgi] → KLMA 10689 GPI G6 M8 GNG G4 mature[Golgi]  (Golgi)

3803. KLMA_10692 folding into m
   KLMA 10692 peptide → KLMA 10692 folding  (mitochondrion)

3804. KLMA_10692 Misfolding
   KLMA 10692 folding → KLMA 10692 misfolding  (mitochondrion)

3805. KLMA_10692 Misfolding
   KLMA 10692 misfolding → KLMA 10692 subunit  (mitochondrion)

3806. KLMA_10695 folding into m
   KLMA 10695 peptide → KLMA 10695 folding  (mitochondrion)

3807. KLMA_10695 Misfolding
   KLMA 10695 folding → KLMA 10695 misfolding  (mitochondrion)

3808. KLMA_10695 Misfolding
   KLMA 10695 misfolding → KLMA 10695 subunit  (mitochondrion)

3809. KLMA 10707 OG M1 ERAD2B
   KLMA_10707_OG_M1_misf → KLMA_10707_OG_M1_misf_G1  (endoplasmic reticulum)

3810. KLMA_10707_OG_M1_ER no real function3
   KLMA_10707_OG_M1_misf_G1 → KLMA_10707_OG_M1_misf_G2  (endoplasmic reticulum)

3811. KLMA_10707_OG_M1_ER no real function4
   KLMA_10707_OG_M1_misf_G2 → KLMA_10707_OG_M1_misf_G3  (endoplasmic reticulum)

3812. KLMA 10707 OG M1 GPImisfoldII
   KLMA_10707_OG_M1_misf_G3 → KLMA_10707_OG_M1_misf_G4  (endoplasmic reticulum)

3813. KLMA 10707 OG M1 sec Cue1p Ubc6p Ubc7p Hrd1p Hrd3p Der1p complex
   KLMA_10707_OG_M1_misf_G4 → KLMA_10707_OG_M1_misf_G5  (endoplasmic reticulum)

3814. KLMA 10707 OG M1 ERADM2 sec Cue1p Ubc6p Ubc7p Doa10p complex
   KLMA_10707_OG_M1_misf_G4 → KLMA_10707_OG_M1_misf_G5  (endoplasmic reticulum)

3815. KLMA_10707_degradation_misfolding_c
   KLMA 10707 misfolding → KLMA 10707 subunit  (cytoplasm)

3816. r_KLMA_10707_subunit_degradation
   557 ATP + 557 H2O + KLMA 10707 subunit → 557 H+ + 557 ADP + 557 phosphate + 27 L-glycine + 31 L-serine + 28 L-glutamate + 17 L-glutamine + 40 L-aspartate + 24 L-alanine + 20 L-asparagine + 24 L-arginine + 13 L-threonine + 2 L-cysteine + 12 L-tryptophan + 12 L-methionine + 38 L-leucine + 30 L-valine + 20 L-isoleucine + 20 L-lysine + 22 L-proline + 15 L-histidine + 19 L-phenylalanine + 16 L-tyrosine  (cytoplasm)

3817. KLMA 10707 OG M1 cycle accumulation
   KLMA_10707_OG_M1_misf → KLMA_10707_OG_M1_misf2  (endoplasmic reticulum)

3818. KLMA 10707 OG M1 GLOG Golgi O linked manosylation I sec Kre2p ktr1p ktr3p complex
   3 GDP-alpha-D-mannose[Golgi] + KLMA 10707 OG M1[Golgi] → 3 GDP[Golgi] + KLMA 10707 OG M1 GOG G1[Golgi]  (Golgi)

3819. KLMA 10707 OG M1 GLOG Golgi O linked manosylation II sec Mnn1p complex
   2 GDP-alpha-D-mannose[Golgi] + KLMA 10707 OG M1 GOG G1[Golgi] → 2 GDP[Golgi] + KLMA 10707 OG M1 GOG G2[Golgi]  (Golgi)

3820. KLMA_10707_OG_M1_GOG_G2 Mature
   KLMA 10707 OG M1 GOG G2[Golgi] → KLMA 10707 OG M1 GOG G2 mature[Golgi]  (Golgi)

3821. KLMA_10707_OG_M1_GOG_G2_mature_GLER3_final demand
   KLMA_10707_mature → KLMA_10707_folding  (endoplasmic reticulum)

3822. KLMA 10710 M9 ERAD2B
   KLMA_10710_M9_misf → KLMA_10710_M9_misf_G1  (endoplasmic reticulum)

3823. KLMA 10710 M9 GPImisfoldII
   KLMA_10710_M9_misf_G3 → KLMA_10710_M9_misf_G4  (endoplasmic reticulum)

3824. KLMA 10710 M9 sec Cue1p Ubc6p Ubc7p Hrd1p Hrd3p Der1p complex
   KLMA_10710_M9_misf_G4 → KLMA_10710_M9_misf_G5  (endoplasmic reticulum)

3825. KLMA 10710 M9 ERADM2 sec Cue1p Ubc6p Ubc7p Doa10p complex
   KLMA_10710_M9_misf_G4 → KLMA_10710_M9_misf_G5  (endoplasmic reticulum)

3826. KLMA_10710_degradation_misfolding_c
   KLMA 10710 misfolding → KLMA 10710 subunit  (cytoplasm)

3827. r_KLMA_10710_subunit_degradation
   1540 ATP + 1540 H2O + KLMA 10710 subunit → 1540 H+ + 1540 ADP + 1540 phosphate + 72 L-glycine + 80 L-serine + 75 L-glutamate + 37 L-glutamine + 64 L-aspartate + 89 L-alanine + 38 L-asparagine + 44 L-arginine + 63 L-threonine + 15 L-cysteine + 13 L-tryptophan + 36 L-methionine + 131 L-leucine + 78 L-valine + 90 L-isoleucine + 76 L-lysine + 60 L-proline + 25 L-histidine + 66 L-phenylalanine + 34 L-tyrosine  (cytoplasm)

3828. KLMA 10710 M9 cycle accumulation
   KLMA_10710_M9_misf → KLMA_10710_M9_misf2  (endoplasmic reticulum)

3829. KLMA 10710 M8 GLNG Golgi N linked glycosylation I sec Och1p complex
   5 GDP-alpha-D-mannose[Golgi] + KLMA 10710 M8[Golgi] → 5 GDP[Golgi] + KLMA 10710 M8 GNG G1[Golgi]  (Golgi)

3830. KLMA 10710 M8 GLNG Golgi N linked glycosylation II sec MPOLI complex
   5 GDP-alpha-D-mannose[Golgi] + KLMA 10710 M8 GNG G1[Golgi] → 5 GDP[Golgi] + KLMA 10710 M8 GNG G2[Golgi]  (Golgi)

3831. KLMA 10710 M8 GLNG Golgi N linked glycosylation III sec MPoLII complex
   39 GDP-alpha-D-mannose[Golgi] + KLMA 10710 M8 GNG G2[Golgi] → 39 GDP[Golgi] + KLMA 10710 M8 GNG G3[Golgi]  (Golgi)

3832. KLMA 10710 M8 GLNG Golgi N linked glycosylation II sec Mnn1p Mnn2p Mnn5p complex
   5 GDP-alpha-D-mannose[Golgi] + KLMA 10710 M8 GNG G3[Golgi] → 5 GDP[Golgi] + KLMA 10710 M8 GNG G4[Golgi]  (Golgi)

3833. KLMA_10710_M8_GNG_G4 Mature
   KLMA 10710 M8 GNG G4[Golgi] → KLMA 10710 M8 GNG G4 mature[Golgi]  (Golgi)

3834. KLMA_10710_M8_GNG_G4_mature_GLER3_final demand
   KLMA_10710_mature → KLMA_10710_folding  (endoplasmic reticulum)

3835. KLMA_10712 folding into m
   KLMA 10712 peptide → KLMA 10712 folding  (mitochondrion)

3836. KLMA_10712 Misfolding
   KLMA 10712 folding → KLMA 10712 misfolding  (mitochondrion)

3837. KLMA_10712 Misfolding
   KLMA 10712 misfolding → KLMA 10712 subunit  (mitochondrion)

3838. KLMA_10717_ERAD2B
   KLMA_10717_misf → KLMA_10717_misf_G1  (endoplasmic reticulum)

3839. KLMA_10717_ER no real function3
   KLMA_10717_misf_G1 → KLMA_10717_misf_G2  (endoplasmic reticulum)

3840. KLMA_10717_ER no real function4
   KLMA_10717_misf_G2 → KLMA_10717_misf_G3  (endoplasmic reticulum)

3841. KLMA 10717 GPImisfoldII
   KLMA_10717_misf_G3 → KLMA_10717_misf_G4  (endoplasmic reticulum)

3842. KLMA_10717_Survaliancecplx formation of misfoled protein_Yos9p_Hrd3p_Hrd1p_Usa1p_Der1p
   KLMA_10717_misf_G4 → KLMA_10717_misf_G5  (endoplasmic reticulum)

3843. KLMA 10717 ERAD sec Dsk2p Rad23p Uba1p complex
   KLMA 10717 misf G6 → KLMA 10717 misfolding  (cytoplasm)

3844. KLMA_10717_degradation_misfolding_c
   KLMA 10717 misfolding → KLMA 10717 subunit  (cytoplasm)

3845. r_KLMA_10717_subunit_degradation
   180 ATP + 180 H2O + KLMA 10717 subunit → 180 H+ + 180 ADP + 180 phosphate + 20 L-glycine + 7 L-serine + L-glutamate + 6 L-glutamine + 3 L-aspartate + 16 L-alanine + 2 L-asparagine + 4 L-arginine + 7 L-threonine + 4 L-cysteine + 3 L-methionine + 20 L-leucine + 15 L-valine + 14 L-isoleucine + 3 L-lysine + 3 L-proline + 7 L-phenylalanine + 5 L-tyrosine  (cytoplasm)

3846. KLMA_10717_cycle_accumulation
   KLMA_10717_misf → KLMA_10717_misf2  (endoplasmic reticulum)

3847. KLMA_10717 Mature
   KLMA_10717[Golgi] → KLMA 10717 mature[Golgi]  (Golgi)

3848. KLMA_10739_ERAD2B
   KLMA_10739_misf → KLMA_10739_misf_G1  (endoplasmic reticulum)

3849. KLMA_10739_ER no real function3
   KLMA_10739_misf_G1 → KLMA_10739_misf_G2  (endoplasmic reticulum)

3850. KLMA_10739_ER no real function4
   KLMA_10739_misf_G2 → KLMA_10739_misf_G3  (endoplasmic reticulum)

3851. KLMA 10739 GPImisfoldII
   KLMA_10739_misf_G3 → KLMA_10739_misf_G4  (endoplasmic reticulum)

3852. KLMA_10739_Survaliancecplx formation of misfoled protein_Yos9p_Hrd3p_Hrd1p_Usa1p_Der1p
   KLMA_10739_misf_G4 → KLMA_10739_misf_G5  (endoplasmic reticulum)

3853. KLMA 10739 ERAD sec Dsk2p Rad23p Uba1p complex
   KLMA 10739 misf G6 → KLMA 10739 misfolding  (cytoplasm)

3854. KLMA_10739_degradation_misfolding_c
   KLMA 10739 misfolding → KLMA 10739 subunit  (cytoplasm)

3855. r_KLMA_10739_subunit_degradation
   531 ATP + 531 H2O + KLMA 10739 subunit → 531 H+ + 531 ADP + 531 phosphate + 21 L-glycine + 26 L-serine + 29 L-glutamate + 11 L-glutamine + 24 L-aspartate + 27 L-alanine + 19 L-asparagine + 18 L-arginine + 19 L-threonine + 8 L-cysteine + 12 L-tryptophan + 12 L-methionine + 24 L-leucine + 27 L-valine + 17 L-isoleucine + 27 L-lysine + 25 L-proline + 10 L-histidine + 31 L-phenylalanine + 23 L-tyrosine  (cytoplasm)

3856. KLMA_10739_cycle_accumulation
   KLMA_10739_misf → KLMA_10739_misf2  (endoplasmic reticulum)

3857. KLMA_10739 Mature
   KLMA_10739[Golgi] → KLMA 10739 mature[Golgi]  (Golgi)

3858. KLMA 10739 mature transportFromGolgiToOthercompartment
   KLMA 10739 mature[Golgi] → KLMA 10739 folding[Golgi]  (Golgi)

3859. KLMA_10741 folding into n
   KLMA 10741 peptide → KLMA 10741 folding  (nucleus)

3860. KLMA_10741 Misfolding
   KLMA 10741 folding → KLMA 10741 misfolding  (nucleus)

3861. KLMA_10741 Misfolding
   KLMA 10741 misfolding → KLMA 10741 subunit  (nucleus)

3862. KLMA 10762 M9 ERAD2B
   KLMA_10762_M9_misf → KLMA_10762_M9_misf_G1  (endoplasmic reticulum)

3863. KLMA 10762 M9 GPImisfoldII
   KLMA_10762_M9_misf_G3 → KLMA_10762_M9_misf_G4  (endoplasmic reticulum)

3864. KLMA_10762_M9_Survaliancecplx formation of misfoled protein_Yos9p_Hrd3p_Hrd1p_Usa1p_Der1p
   KLMA_10762_M9_misf_G4 → KLMA_10762_M9_misf_G5  (endoplasmic reticulum)

3865. KLMA_10762_degradation_misfolding_c
   KLMA 10762 misfolding → KLMA 10762 subunit  (cytoplasm)

3866. r_KLMA_10762_subunit_degradation
   326 ATP + 326 H2O + KLMA 10762 subunit → 326 H+ + 326 ADP + 326 phosphate + 6 L-glycine + 27 L-serine + 5 L-glutamate + 8 L-glutamine + 5 L-aspartate + 8 L-alanine + 9 L-asparagine + 7 L-arginine + 19 L-threonine + 5 L-cysteine + 6 L-tryptophan + 6 L-methionine + 36 L-leucine + 14 L-valine + 30 L-isoleucine + 11 L-lysine + 12 L-proline + 9 L-histidine + 14 L-phenylalanine + 15 L-tyrosine  (cytoplasm)

3867. KLMA 10762 M9 cycle accumulation
   KLMA_10762_M9_misf → KLMA_10762_M9_misf2  (endoplasmic reticulum)

3868. KLMA 10762 M8 GLNG Golgi N linked glycosylation I sec Och1p complex
   2 GDP-alpha-D-mannose[Golgi] + KLMA 10762 M8[Golgi] → 2 GDP[Golgi] + KLMA 10762 M8 GNG G1[Golgi]  (Golgi)

3869. KLMA 10762 M8 GLNG Golgi N linked glycosylation II sec MPOLI complex
   2 GDP-alpha-D-mannose[Golgi] + KLMA 10762 M8 GNG G1[Golgi] → 2 GDP[Golgi] + KLMA 10762 M8 GNG G2[Golgi]  (Golgi)

3870. KLMA 10762 M8 GLNG Golgi N linked glycosylation III sec MPoLII complex
   15.6 GDP-alpha-D-mannose[Golgi] + KLMA 10762 M8 GNG G2[Golgi] → 15.6 GDP[Golgi] + KLMA 10762 M8 GNG G3[Golgi]  (Golgi)

3871. KLMA 10762 M8 GLNG Golgi N linked glycosylation II sec Mnn1p Mnn2p Mnn5p complex
   2 GDP-alpha-D-mannose[Golgi] + KLMA 10762 M8 GNG G3[Golgi] → 2 GDP[Golgi] + KLMA 10762 M8 GNG G4[Golgi]  (Golgi)

3872. KLMA_10762_M8_GNG_G4 Mature
   KLMA 10762 M8 GNG G4[Golgi] → KLMA 10762 M8 GNG G4 mature[Golgi]  (Golgi)

3873. KLMA_10772 folding into n
   KLMA 10772 peptide → KLMA 10772 folding  (nucleus)

3874. KLMA_10772 Misfolding
   KLMA 10772 folding → KLMA 10772 misfolding  (nucleus)

3875. KLMA_10772 Misfolding
   KLMA 10772 misfolding → KLMA 10772 subunit  (nucleus)

3876. KLMA 10782 OG M1 ERAD2B
   KLMA_10782_OG_M1_misf → KLMA_10782_OG_M1_misf_G1  (endoplasmic reticulum)

3877. KLMA_10782_OG_M1_ER no real function3
   KLMA_10782_OG_M1_misf_G1 → KLMA_10782_OG_M1_misf_G2  (endoplasmic reticulum)

3878. KLMA_10782_OG_M1_ER no real function4
   KLMA_10782_OG_M1_misf_G2 → KLMA_10782_OG_M1_misf_G3  (endoplasmic reticulum)

3879. KLMA 10782 OG M1 GPImisfoldII
   KLMA_10782_OG_M1_misf_G3 → KLMA_10782_OG_M1_misf_G4  (endoplasmic reticulum)

3880. KLMA_10782_OG_M1_Survaliancecplx formation of misfoled protein_Yos9p_Hrd3p_Hrd1p_Usa1p_Der1p
   KLMA_10782_OG_M1_misf_G4 → KLMA_10782_OG_M1_misf_G5  (endoplasmic reticulum)

3881. KLMA_10782_degradation_misfolding_c
   KLMA 10782 misfolding → KLMA 10782 subunit  (cytoplasm)

3882. r_KLMA_10782_subunit_degradation
   384 ATP + 384 H2O + KLMA 10782 subunit → 384 H+ + 384 ADP + 384 phosphate + 20 L-glycine + 20 L-serine + 16 L-glutamate + 8 L-glutamine + 8 L-aspartate + 14 L-alanine + 8 L-asparagine + 11 L-arginine + 18 L-threonine + 5 L-cysteine + 11 L-tryptophan + 7 L-methionine + 39 L-leucine + 13 L-valine + 26 L-isoleucine + 15 L-lysine + 9 L-proline + 7 L-histidine + 25 L-phenylalanine + 17 L-tyrosine  (cytoplasm)

3883. KLMA 10782 OG M1 cycle accumulation
   KLMA_10782_OG_M1_misf → KLMA_10782_OG_M1_misf2  (endoplasmic reticulum)

3884. KLMA 10782 OG M1 GLOG Golgi O linked manosylation I sec Kre2p ktr1p ktr3p complex
   6 GDP-alpha-D-mannose[Golgi] + KLMA 10782 OG M1[Golgi] → 6 GDP[Golgi] + KLMA 10782 OG M1 GOG G1[Golgi]  (Golgi)

3885. KLMA 10782 OG M1 GLOG Golgi O linked manosylation II sec Mnn1p complex
   4 GDP-alpha-D-mannose[Golgi] + KLMA 10782 OG M1 GOG G1[Golgi] → 4 GDP[Golgi] + KLMA 10782 OG M1 GOG G2[Golgi]  (Golgi)

3886. KLMA_10782_OG_M1_GOG_G2 Mature
   KLMA 10782 OG M1 GOG G2[Golgi] → KLMA 10782 OG M1 GOG G2 mature[Golgi]  (Golgi)

3887. KLMA_10787_DSB_PDI_II_PDI1_ERV2_Ero1p_complex Formation of folding complex with Kar2ATP and disulfide bond formation
   PDI-ox + KLMA_10787_Kar2ATPcplx → PDI + KLMA_10787_DSB  (endoplasmic reticulum)

3888. KLMA 10787 DSB OG M1 M9 GPImisfoldII
   KLMA_10787_DSB_OG_M1_M9_misf_G3 → KLMA_10787_DSB_OG_M1_M9_misf_G4  (endoplasmic reticulum)

3889. KLMA_10787_DSB_OG_M1_M9_Survaliancecplx formation of misfoled protein_Yos9p_Hrd3p_Hrd1p_Usa1p_Der1p
   KLMA_10787_DSB_OG_M1_M9_misf_G4 → KLMA_10787_DSB_OG_M1_M9_misf_G5  (endoplasmic reticulum)

3890. KLMA_10787_degradation_misfolding_c
   KLMA 10787 misfolding → KLMA 10787 subunit  (cytoplasm)

3891. r_KLMA_10787_subunit_degradation
   609 ATP + 609 H2O + KLMA 10787 subunit → 609 H+ + 609 ADP + 609 phosphate + 46 L-glycine + 27 L-serine + 36 L-glutamate + 10 L-glutamine + 24 L-aspartate + 32 L-alanine + 25 L-asparagine + 15 L-arginine + 30 L-threonine + 5 L-cysteine + 4 L-tryptophan + 9 L-methionine + 32 L-leucine + 43 L-valine + 30 L-isoleucine + 41 L-lysine + 13 L-proline + 10 L-histidine + 18 L-phenylalanine + 20 L-tyrosine  (cytoplasm)

3892. KLMA 10787 DSB OG M1 M8 GLNG Golgi N linked glycosylation I sec Och1p complex
   4 GDP-alpha-D-mannose[Golgi] + KLMA 10787 DSB OG M1 M8[Golgi] → 4 GDP[Golgi] + KLMA 10787 DSB OG M1 M8 GNG G1[Golgi]  (Golgi)

3893. KLMA 10787 DSB OG M1 M8 GLNG Golgi N linked glycosylation II sec MPOLI complex
   4 GDP-alpha-D-mannose[Golgi] + KLMA 10787 DSB OG M1 M8 GNG G1[Golgi] → 4 GDP[Golgi] + KLMA 10787 DSB OG M1 M8 GNG G2[Golgi]  (Golgi)

3894. KLMA 10787 DSB OG M1 M8 GLNG Golgi N linked glycosylation III sec MPoLII complex
   31.2 GDP-alpha-D-mannose[Golgi] + KLMA 10787 DSB OG M1 M8 GNG G2[Golgi] → 31.2 GDP[Golgi] + KLMA 10787 DSB OG M1 M8 GNG G3[Golgi]  (Golgi)

3895. KLMA 10787 DSB OG M1 M8 GLNG Golgi N linked glycosylation II sec Mnn1p Mnn2p Mnn5p complex
   4 GDP-alpha-D-mannose[Golgi] + KLMA 10787 DSB OG M1 M8 GNG G3[Golgi] → 4 GDP[Golgi] + KLMA 10787 DSB OG M1 M8 GNG G4[Golgi]  (Golgi)

3896. KLMA 10787 DSB OG M1 M8 GNG G4 GLOG Golgi O linked manosylation I sec Kre2p ktr1p ktr3p complex
   6 GDP-alpha-D-mannose[Golgi] + KLMA 10787 DSB OG M1 M8 GNG G4[Golgi] → 6 GDP[Golgi] + KLMA 10787 DSB OG M1 M8 GNG G4 GOG G1[Golgi]  (Golgi)

3897. KLMA 10787 DSB OG M1 M8 GNG G4 GLOG Golgi O linked manosylation II sec Mnn1p complex
   4 GDP-alpha-D-mannose[Golgi] + KLMA 10787 DSB OG M1 M8 GNG G4 GOG G1[Golgi] → 4 GDP[Golgi] + KLMA 10787 DSB OG M1 M8 GNG G4 GOG G2[Golgi]  (Golgi)

3898. KLMA_10787_DSB_OG_M1_M8_GNG_G4_GOG_G2 Mature
   KLMA 10787 DSB OG M1 M8 GNG G4 GOG G2[Golgi] → KLMA 10787 DSB OG M1 M8 GNG G4 GOG G2 mature[Golgi]  (Golgi)

3899. KLMA_10788_ERAD2B
   KLMA_10788_misf → KLMA_10788_misf_G1  (endoplasmic reticulum)

3900. KLMA_10788_ER no real function3
   KLMA_10788_misf_G1 → KLMA_10788_misf_G2  (endoplasmic reticulum)

3901. KLMA_10788_ER no real function4
   KLMA_10788_misf_G2 → KLMA_10788_misf_G3  (endoplasmic reticulum)

3902. KLMA 10788 GPImisfoldII
   KLMA_10788_misf_G3 → KLMA_10788_misf_G4  (endoplasmic reticulum)

3903. KLMA_10788_Survaliancecplx formation of misfoled protein_Yos9p_Hrd3p_Hrd1p_Usa1p_Der1p
   KLMA_10788_misf_G4 → KLMA_10788_misf_G5  (endoplasmic reticulum)

3904. KLMA 10788 ERAD sec Dsk2p Rad23p Uba1p complex
   KLMA 10788 misf G6 → KLMA 10788 misfolding  (cytoplasm)

3905. KLMA_10788_degradation_misfolding_c
   KLMA 10788 misfolding → KLMA 10788 subunit  (cytoplasm)

3906. r_KLMA_10788_subunit_degradation
   557 ATP + 557 H2O + KLMA 10788 subunit → 557 H+ + 557 ADP + 557 phosphate + 21 L-glycine + 28 L-serine + 13 L-glutamate + 13 L-glutamine + 11 L-aspartate + 27 L-alanine + 21 L-asparagine + 10 L-arginine + 28 L-threonine + 13 L-cysteine + 14 L-tryptophan + 16 L-methionine + 43 L-leucine + 26 L-valine + 49 L-isoleucine + 19 L-lysine + 15 L-proline + 6 L-histidine + 35 L-phenylalanine + 22 L-tyrosine  (cytoplasm)

3907. KLMA_10788_cycle_accumulation
   KLMA_10788_misf → KLMA_10788_misf2  (endoplasmic reticulum)

3908. KLMA_10788 Mature
   KLMA_10788[Golgi] → KLMA 10788 mature[Golgi]  (Golgi)

3909. KLMA_10789_ERAD2B
   KLMA_10789_misf → KLMA_10789_misf_G1  (endoplasmic reticulum)

3910. KLMA_10789_ER no real function3
   KLMA_10789_misf_G1 → KLMA_10789_misf_G2  (endoplasmic reticulum)

3911. KLMA_10789_ER no real function4
   KLMA_10789_misf_G2 → KLMA_10789_misf_G3  (endoplasmic reticulum)

3912. KLMA 10789 GPImisfoldII
   KLMA_10789_misf_G3 → KLMA_10789_misf_G4  (endoplasmic reticulum)

3913. KLMA_10789_Survaliancecplx formation of misfoled protein_Yos9p_Hrd3p_Hrd1p_Usa1p_Der1p
   KLMA_10789_misf_G4 → KLMA_10789_misf_G5  (endoplasmic reticulum)

3914. KLMA 10789 ERAD sec Dsk2p Rad23p Uba1p complex
   KLMA 10789 misf G6 → KLMA 10789 misfolding  (cytoplasm)

3915. KLMA_10789_degradation_misfolding_c
   KLMA 10789 misfolding → KLMA 10789 subunit  (cytoplasm)

3916. r_KLMA_10789_subunit_degradation
   757 ATP + 757 H2O + KLMA 10789 subunit → 757 H+ + 757 ADP + 757 phosphate + 44 L-glycine + 52 L-serine + 25 L-glutamate + 14 L-glutamine + 14 L-aspartate + 41 L-alanine + 28 L-asparagine + 18 L-arginine + 35 L-threonine + 13 L-cysteine + 11 L-tryptophan + 17 L-methionine + 61 L-leucine + 44 L-valine + 47 L-isoleucine + 30 L-lysine + 32 L-proline + 8 L-histidine + 35 L-phenylalanine + 15 L-tyrosine  (cytoplasm)

3917. KLMA_10789_cycle_accumulation
   KLMA_10789_misf → KLMA_10789_misf2  (endoplasmic reticulum)

3918. KLMA_10789 Mature
   KLMA_10789[Golgi] → KLMA 10789 mature[Golgi]  (Golgi)

3919. KLMA_10794 folding into mm
   KLMA_10794_peptide → KLMA_10794_folding  (mitochondrial membrane)

3920. KLMA_10794 Misfolding
   KLMA_10794_folding → KLMA_10794_misfolding  (mitochondrial membrane)

3921. KLMA_10794 Misfolding
   KLMA_10794_misfolding → KLMA_10794_subunit  (mitochondrial membrane)

3922. KLMA_10797 folding into m
   KLMA 10797 peptide → KLMA 10797 folding  (mitochondrion)

3923. KLMA_10797 Misfolding
   KLMA 10797 folding → KLMA 10797 misfolding  (mitochondrion)

3924. KLMA_10797 Misfolding
   KLMA 10797 misfolding → KLMA 10797 subunit  (mitochondrion)

3925. KLMA_10804 folding into m
   KLMA 10804 peptide → KLMA 10804 folding  (mitochondrion)

3926. KLMA_10804 Misfolding
   KLMA 10804 folding → KLMA 10804 misfolding  (mitochondrion)

3927. KLMA_10804 Misfolding
   KLMA 10804 misfolding → KLMA 10804 subunit  (mitochondrion)

3928. KLMA_10807 folding into m
   KLMA 10807 peptide → KLMA 10807 folding  (mitochondrion)

3929. KLMA_10807 Misfolding
   KLMA 10807 folding → KLMA 10807 misfolding  (mitochondrion)

3930. KLMA_10807 Misfolding
   KLMA 10807 misfolding → KLMA 10807 subunit  (mitochondrion)

3931. KLMA 10811 M9 ERAD2B
   KLMA_10811_M9_misf → KLMA_10811_M9_misf_G1  (endoplasmic reticulum)

3932. KLMA 10811 M9 GPImisfoldII
   KLMA_10811_M9_misf_G3 → KLMA_10811_M9_misf_G4  (endoplasmic reticulum)

3933. KLMA 10811 M9 sec Cue1p Ubc6p Ubc7p Hrd1p Hrd3p Der1p complex
   KLMA_10811_M9_misf_G4 → KLMA_10811_M9_misf_G5  (endoplasmic reticulum)

3934. KLMA 10811 M9 ERADM2 sec Cue1p Ubc6p Ubc7p Doa10p complex
   KLMA_10811_M9_misf_G4 → KLMA_10811_M9_misf_G5  (endoplasmic reticulum)

3935. KLMA_10811_degradation_misfolding_c
   KLMA 10811 misfolding → KLMA 10811 subunit  (cytoplasm)

3936. r_KLMA_10811_subunit_degradation
   235 ATP + 235 H2O + KLMA 10811 subunit → 235 H+ + 235 ADP + 235 phosphate + 3 L-glycine + 10 L-serine + 16 L-glutamate + 13 L-glutamine + 9 L-aspartate + 11 L-alanine + 8 L-asparagine + 12 L-arginine + 4 L-threonine + 3 L-cysteine + 2 L-tryptophan + 3 L-methionine + 22 L-leucine + 14 L-valine + 13 L-isoleucine + 17 L-lysine + 5 L-proline + 2 L-histidine + 4 L-phenylalanine + 11 L-tyrosine  (cytoplasm)

3937. KLMA 10811 M9 cycle accumulation
   KLMA_10811_M9_misf → KLMA_10811_M9_misf2  (endoplasmic reticulum)

3938. KLMA 10811 M8 GLNG Golgi N linked glycosylation I sec Och1p complex
   3 GDP-alpha-D-mannose[Golgi] + KLMA 10811 M8[Golgi] → 3 GDP[Golgi] + KLMA 10811 M8 GNG G1[Golgi]  (Golgi)

3939. KLMA 10811 M8 GLNG Golgi N linked glycosylation II sec MPOLI complex
   3 GDP-alpha-D-mannose[Golgi] + KLMA 10811 M8 GNG G1[Golgi] → 3 GDP[Golgi] + KLMA 10811 M8 GNG G2[Golgi]  (Golgi)

3940. KLMA 10811 M8 GLNG Golgi N linked glycosylation III sec MPoLII complex
   23.4 GDP-alpha-D-mannose[Golgi] + KLMA 10811 M8 GNG G2[Golgi] → 23.4 GDP[Golgi] + KLMA 10811 M8 GNG G3[Golgi]  (Golgi)

3941. KLMA 10811 M8 GLNG Golgi N linked glycosylation II sec Mnn1p Mnn2p Mnn5p complex
   3 GDP-alpha-D-mannose[Golgi] + KLMA 10811 M8 GNG G3[Golgi] → 3 GDP[Golgi] + KLMA 10811 M8 GNG G4[Golgi]  (Golgi)

3942. KLMA_10811_M8_GNG_G4 Mature
   KLMA 10811 M8 GNG G4[Golgi] → KLMA 10811 M8 GNG G4 mature[Golgi]  (Golgi)

3943. KLMA_10811_M8_GNG_G4_mature_GLER3_final demand
   KLMA_10811_mature → KLMA_10811_folding  (endoplasmic reticulum)

3944. KLMA 10831 M9 ERAD2B
   KLMA_10831_M9_misf → KLMA_10831_M9_misf_G1  (endoplasmic reticulum)

3945. KLMA 10831 M9 GPImisfoldII
   KLMA_10831_M9_misf_G3 → KLMA_10831_M9_misf_G4  (endoplasmic reticulum)

3946. KLMA_10831_M9_Survaliancecplx formation of misfoled protein_Yos9p_Hrd3p_Hrd1p_Usa1p_Der1p
   KLMA_10831_M9_misf_G4 → KLMA_10831_M9_misf_G5  (endoplasmic reticulum)

3947. KLMA_10831_degradation_misfolding_c
   KLMA 10831 misfolding → KLMA 10831 subunit  (cytoplasm)

3948. r_KLMA_10831_subunit_degradation
   683 ATP + 683 H2O + KLMA 10831 subunit → 683 H+ + 683 ADP + 683 phosphate + 23 L-glycine + 40 L-serine + 18 L-glutamate + 15 L-glutamine + 18 L-aspartate + 35 L-alanine + 29 L-asparagine + 17 L-arginine + 37 L-threonine + 7 L-cysteine + 12 L-tryptophan + 12 L-methionine + 55 L-leucine + 40 L-valine + 60 L-isoleucine + 31 L-lysine + 15 L-proline + 6 L-histidine + 32 L-phenylalanine + 25 L-tyrosine  (cytoplasm)

3949. KLMA 10831 M9 cycle accumulation
   KLMA_10831_M9_misf → KLMA_10831_M9_misf2  (endoplasmic reticulum)

3950. KLMA 10831 M8 GLNG Golgi N linked glycosylation I sec Och1p complex
   5 GDP-alpha-D-mannose[Golgi] + KLMA 10831 M8[Golgi] → 5 GDP[Golgi] + KLMA 10831 M8 GNG G1[Golgi]  (Golgi)

3951. KLMA 10831 M8 GLNG Golgi N linked glycosylation II sec MPOLI complex
   5 GDP-alpha-D-mannose[Golgi] + KLMA 10831 M8 GNG G1[Golgi] → 5 GDP[Golgi] + KLMA 10831 M8 GNG G2[Golgi]  (Golgi)

3952. KLMA 10831 M8 GLNG Golgi N linked glycosylation III sec MPoLII complex
   39 GDP-alpha-D-mannose[Golgi] + KLMA 10831 M8 GNG G2[Golgi] → 39 GDP[Golgi] + KLMA 10831 M8 GNG G3[Golgi]  (Golgi)

3953. KLMA 10831 M8 GLNG Golgi N linked glycosylation II sec Mnn1p Mnn2p Mnn5p complex
   5 GDP-alpha-D-mannose[Golgi] + KLMA 10831 M8 GNG G3[Golgi] → 5 GDP[Golgi] + KLMA 10831 M8 GNG G4[Golgi]  (Golgi)

3954. KLMA_10831_M8_GNG_G4 Mature
   KLMA 10831 M8 GNG G4[Golgi] → KLMA 10831 M8 GNG G4 mature[Golgi]  (Golgi)

3955. KLMA_10834_DSB_PDI_II_PDI1_ERV2_Ero1p_complex Formation of folding complex with Kar2ATP and disulfide bond formation
   PDI-ox + KLMA_10834_Kar2ATPcplx → PDI + KLMA_10834_DSB  (endoplasmic reticulum)

3956. KLMA 10834 DSB M9 GPImisfoldII
   KLMA_10834_DSB_M9_misf_G3 → KLMA_10834_DSB_M9_misf_G4  (endoplasmic reticulum)

3957. KLMA_10834_DSB_M9_Survaliancecplx formation of misfoled protein_Yos9p_Hrd3p_Hrd1p_Usa1p_Der1p
   KLMA_10834_DSB_M9_misf_G4 → KLMA_10834_DSB_M9_misf_G5  (endoplasmic reticulum)

3958. KLMA_10834_degradation_misfolding_c
   KLMA 10834 misfolding → KLMA 10834 subunit  (cytoplasm)

3959. r_KLMA_10834_subunit_degradation
   591 ATP + 591 H2O + KLMA 10834 subunit → 591 H+ + 591 ADP + 591 phosphate + 25 L-glycine + 51 L-serine + 34 L-glutamate + 17 L-glutamine + 21 L-aspartate + 26 L-alanine + 40 L-asparagine + 9 L-arginine + 24 L-threonine + 8 L-cysteine + 5 L-tryptophan + 6 L-methionine + 45 L-leucine + 20 L-valine + 15 L-isoleucine + 27 L-lysine + 15 L-proline + 12 L-histidine + 26 L-phenylalanine + 30 L-tyrosine  (cytoplasm)

3960. KLMA 10834 DSB M8 GLNG Golgi N linked glycosylation I sec Och1p complex
   5 GDP-alpha-D-mannose[Golgi] + KLMA 10834 DSB M8[Golgi] → 5 GDP[Golgi] + KLMA 10834 DSB M8 GNG G1[Golgi]  (Golgi)

3961. KLMA 10834 DSB M8 GLNG Golgi N linked glycosylation II sec MPOLI complex
   5 GDP-alpha-D-mannose[Golgi] + KLMA 10834 DSB M8 GNG G1[Golgi] → 5 GDP[Golgi] + KLMA 10834 DSB M8 GNG G2[Golgi]  (Golgi)

3962. KLMA 10834 DSB M8 GLNG Golgi N linked glycosylation III sec MPoLII complex
   39 GDP-alpha-D-mannose[Golgi] + KLMA 10834 DSB M8 GNG G2[Golgi] → 39 GDP[Golgi] + KLMA 10834 DSB M8 GNG G3[Golgi]  (Golgi)

3963. KLMA 10834 DSB M8 GLNG Golgi N linked glycosylation II sec Mnn1p Mnn2p Mnn5p complex
   5 GDP-alpha-D-mannose[Golgi] + KLMA 10834 DSB M8 GNG G3[Golgi] → 5 GDP[Golgi] + KLMA 10834 DSB M8 GNG G4[Golgi]  (Golgi)

3964. KLMA_10834_DSB_M8_GNG_G4 Mature
   KLMA 10834 DSB M8 GNG G4[Golgi] → KLMA 10834 DSB M8 GNG G4 mature[Golgi]  (Golgi)

3965. KLMA_10836_ERAD2B
   KLMA_10836_misf → KLMA_10836_misf_G1  (endoplasmic reticulum)

3966. KLMA_10836_ER no real function3
   KLMA_10836_misf_G1 → KLMA_10836_misf_G2  (endoplasmic reticulum)

3967. KLMA_10836_ER no real function4
   KLMA_10836_misf_G2 → KLMA_10836_misf_G3  (endoplasmic reticulum)

3968. KLMA 10836 GPImisfoldII
   KLMA_10836_misf_G3 → KLMA_10836_misf_G4  (endoplasmic reticulum)

3969. KLMA_10836_Survaliancecplx formation of misfoled protein_Yos9p_Hrd3p_Hrd1p_Usa1p_Der1p
   KLMA_10836_misf_G4 → KLMA_10836_misf_G5  (endoplasmic reticulum)

3970. KLMA 10836 ERAD sec Dsk2p Rad23p Uba1p complex
   KLMA 10836 misf G6 → KLMA 10836 misfolding  (cytoplasm)

3971. KLMA_10836_degradation_misfolding_c
   KLMA 10836 misfolding → KLMA 10836 subunit  (cytoplasm)

3972. r_KLMA_10836_subunit_degradation
   674 ATP + 674 H2O + KLMA 10836 subunit → 674 H+ + 674 ADP + 674 phosphate + 49 L-glycine + 45 L-serine + 19 L-glutamate + 7 L-glutamine + 13 L-aspartate + 50 L-alanine + 25 L-asparagine + 16 L-arginine + 30 L-threonine + 13 L-cysteine + 15 L-tryptophan + 19 L-methionine + 46 L-leucine + 38 L-valine + 34 L-isoleucine + 16 L-lysine + 16 L-proline + 8 L-histidine + 37 L-phenylalanine + 24 L-tyrosine  (cytoplasm)

3973. KLMA_10836_cycle_accumulation
   KLMA_10836_misf → KLMA_10836_misf2  (endoplasmic reticulum)

3974. KLMA_10836 Mature
   KLMA_10836[Golgi] → KLMA 10836 mature[Golgi]  (Golgi)

3975. KLMA_20004_ERAD2B
   KLMA_20004_misf → KLMA_20004_misf_G1  (endoplasmic reticulum)

3976. KLMA_20004_ER no real function3
   KLMA_20004_misf_G1 → KLMA_20004_misf_G2  (endoplasmic reticulum)

3977. KLMA_20004_ER no real function4
   KLMA_20004_misf_G2 → KLMA_20004_misf_G3  (endoplasmic reticulum)

3978. KLMA 20004 GPImisfoldII
   KLMA_20004_misf_G3 → KLMA_20004_misf_G4  (endoplasmic reticulum)

3979. KLMA_20004_Survaliancecplx formation of misfoled protein_Yos9p_Hrd3p_Hrd1p_Usa1p_Der1p
   KLMA_20004_misf_G4 → KLMA_20004_misf_G5  (endoplasmic reticulum)

3980. KLMA 20004 ERAD sec Dsk2p Rad23p Uba1p complex
   KLMA 20004 misf G6 → KLMA 20004 misfolding  (cytoplasm)

3981. KLMA_20004_degradation_misfolding_c
   KLMA 20004 misfolding → KLMA 20004 subunit  (cytoplasm)

3982. r_KLMA_20004_subunit_degradation
   1030 ATP + 1030 H2O + KLMA 20004 subunit → 1030 H+ + 1030 ADP + 1030 phosphate + 47 L-glycine + 59 L-serine + 20 L-glutamate + 23 L-glutamine + 32 L-aspartate + 54 L-alanine + 44 L-asparagine + 21 L-arginine + 40 L-threonine + 11 L-cysteine + 25 L-tryptophan + 19 L-methionine + 66 L-leucine + 66 L-valine + 65 L-isoleucine + 40 L-lysine + 40 L-proline + 16 L-histidine + 61 L-phenylalanine + 45 L-tyrosine  (cytoplasm)

3983. KLMA_20004_cycle_accumulation
   KLMA_20004_misf → KLMA_20004_misf2  (endoplasmic reticulum)

3984. KLMA_20004 Mature
   KLMA_20004[Golgi] → KLMA 20004 mature[Golgi]  (Golgi)

3985. KLMA_20005 folding into m
   KLMA 20005 peptide → KLMA 20005 folding  (mitochondrion)

3986. KLMA_20005 Misfolding
   KLMA 20005 folding → KLMA 20005 misfolding  (mitochondrion)

3987. KLMA_20005 Misfolding
   KLMA 20005 misfolding → KLMA 20005 subunit  (mitochondrion)

3988. KLMA 20008 OG M1 M9 ERAD2B
   KLMA_20008_OG_M1_M9_misf → KLMA_20008_OG_M1_M9_misf_G1  (endoplasmic reticulum)

3989. KLMA 20008 OG M1 M9 GPImisfoldII
   KLMA_20008_OG_M1_M9_misf_G3 → KLMA_20008_OG_M1_M9_misf_G4  (endoplasmic reticulum)

3990. KLMA_20008_OG_M1_M9_Survaliancecplx formation of misfoled protein_Yos9p_Hrd3p_Hrd1p_Usa1p_Der1p
   KLMA_20008_OG_M1_M9_misf_G4 → KLMA_20008_OG_M1_M9_misf_G5  (endoplasmic reticulum)

3991. KLMA_20008_degradation_misfolding_c
   KLMA 20008 misfolding → KLMA 20008 subunit  (cytoplasm)

3992. r_KLMA_20008_subunit_degradation
   934 ATP + 934 H2O + KLMA 20008 subunit → 934 H+ + 934 ADP + 934 phosphate + 38 L-glycine + 57 L-serine + 28 L-glutamate + 20 L-glutamine + 36 L-aspartate + 38 L-alanine + 36 L-asparagine + 42 L-arginine + 46 L-threonine + 13 L-cysteine + 22 L-tryptophan + 12 L-methionine + 62 L-leucine + 40 L-valine + 57 L-isoleucine + 43 L-lysine + 33 L-proline + 19 L-histidine + 37 L-phenylalanine + 41 L-tyrosine  (cytoplasm)

3993. KLMA 20008 OG M1 M9 cycle accumulation
   KLMA_20008_OG_M1_M9_misf → KLMA_20008_OG_M1_M9_misf2  (endoplasmic reticulum)

3994. KLMA 20008 OG M1 M8 GLNG Golgi N linked glycosylation I sec Och1p complex
   3 GDP-alpha-D-mannose[Golgi] + KLMA 20008 OG M1 M8[Golgi] → 3 GDP[Golgi] + KLMA 20008 OG M1 M8 GNG G1[Golgi]  (Golgi)

3995. KLMA 20008 OG M1 M8 GLNG Golgi N linked glycosylation II sec MPOLI complex
   3 GDP-alpha-D-mannose[Golgi] + KLMA 20008 OG M1 M8 GNG G1[Golgi] → 3 GDP[Golgi] + KLMA 20008 OG M1 M8 GNG G2[Golgi]  (Golgi)

3996. KLMA 20008 OG M1 M8 GLNG Golgi N linked glycosylation III sec MPoLII complex
   23.4 GDP-alpha-D-mannose[Golgi] + KLMA 20008 OG M1 M8 GNG G2[Golgi] → 23.4 GDP[Golgi] + KLMA 20008 OG M1 M8 GNG G3[Golgi]  (Golgi)

3997. KLMA 20008 OG M1 M8 GLNG Golgi N linked glycosylation II sec Mnn1p Mnn2p Mnn5p complex
   3 GDP-alpha-D-mannose[Golgi] + KLMA 20008 OG M1 M8 GNG G3[Golgi] → 3 GDP[Golgi] + KLMA 20008 OG M1 M8 GNG G4[Golgi]  (Golgi)